Heme synthesis in Enterococcus faecalis B3126
Subsystem of AGORA2 Enterococcus faecalis B3126, a genome-scale metabolic model of Enterococcus faecalis B3126, version 2.01. It holds 7 reactions and 2 genes.

reaction | equation | compartment | EC | gene rule | PMID
FCLTc: Ferrochelatase, Cytosol | Fe2+ + Protoporphyrin => 2 H+ + Protoheme | cytosol | - | SAU_RS14040 | -
G1SAT: glutamate-1-semialdehyde aminotransferase | L-Glutamate 1-semialdehyde <=> 5-Amino-4-oxopentanoate | cytosol | 5.4.3.8 | - | -
PPBNGS: Porphobilinogen Synthase | 2 5-Amino-4-oxopentanoate => 2 H2O + H+ + Porphobilinogen | cytosol | 4.2.1.24 | - | -
HMBS: Hydroxymethylbilane Synthase | H2O + 4 Porphobilinogen => Hydroxymethylbilane + 4 Ammonium | cytosol | 2.5.1.61, 4.3.1.8 | - | -
UPP3S: Uroporphyrinogen-Iii Synthase | Hydroxymethylbilane => H2O + Uroporphyrinogen III | cytosol | 4.2.1.75 | - | -
UPPDC1: Uroporphyrinogen Decarboxylase (Uroporphyrinogen Iii) | 4 H+ + Uroporphyrinogen III => 4 CO2 + Coproporphyrinogen III | cytosol | 4.1.1.37 | - | -
CPPPGO: Coproporphyrinogen Oxidase (O2 Required) | Coproporphyrinogen III + 2 H+ + O2 => 2 CO2 + 2 H2O + Protoporphyrinogen IX | cytosol | 1.3.3.3 | SAU_RS10775 | -